Alkane metabolism in Yarrowia lipolytica CLIB122
Subsystem of blankName (SysBioChalmers/Yarrowia_Multifactor), a genome-scale metabolic model of Yarrowia lipolytica CLIB122. It holds 71 reactions and 15 genes.

- H+_p+1 + oxygen + decane + NADPH + 6.68677 prot_Q6CFY4 => decanol + H2O + NADP(+) in the cytoplasm. alkane oxidase (C10), encoded by YALI0B02544g.
- decanol + H2O + NADP(+) + 7.21093 prot_Q6CFY4 => H+_p+1 + oxygen + decane + NADPH in the cytoplasm. alkane oxidase (C10) (reversible), encoded by YALI0B02544g.
- H+_p+1 + oxygen + decane + NADPH + 6.08492 prot_Q6CBB8 => decanol + H2O + NADP(+) in the cytoplasm. alkane oxidase (C10), encoded by YALI0C20265g.
- decanol + H2O + NADP(+) + 6.54909 prot_Q6CBB8 => H+_p+1 + oxygen + decane + NADPH in the cytoplasm. alkane oxidase (C10) (reversible), encoded by YALI0C20265g.
- 2 H+_p+1 + 2 NADH + decanal + 25.3466 prot_Q6C4K6 => 2 NAD + decanol + H2O in the cytoplasm. long-chain alcohol dehydrogenase (C10) (reversible), encoded by YALI0E25982g.
- 2 NAD + decanol + H2O + 49.966 prot_Q6C4K6 => 2 H+_p+1 + 2 NADH + decanal in the cytoplasm. long-chain alcohol dehydrogenase (C10), encoded by YALI0E25982g.
- 2 H+_p+1 + 2 NADH + decanal + 1.47295 prot_F2Z6H3 => 2 NAD + decanol + H2O in the cytoplasm. long-chain alcohol dehydrogenase (C10) (reversible), encoded by YALI0B13816g.
- 2 NAD + decanol + H2O + 2.46893 prot_F2Z6H3 => 2 H+_p+1 + 2 NADH + decanal in the cytoplasm. long-chain alcohol dehydrogenase (C10), encoded by YALI0B13816g.
- H+_p+1 + oxygen + dodecane + NADPH + 3.82989 prot_Q6C297 => dodecanol + H2O + NADP(+) in the cytoplasm. alkane oxidase (C12), encoded by YALI0F09603g.
- dodecanol + H2O + NADP(+) + 4.18849 prot_Q6C297 => H+_p+1 + oxygen + dodecane + NADPH in the cytoplasm. alkane oxidase (C12) (reversible), encoded by YALI0F09603g.
- H+_p+1 + oxygen + dodecane + NADPH + 0.00214504 prot_Q6C7T0 => dodecanol + H2O + NADP(+) in the cytoplasm. alkane oxidase (C12), encoded by YALI0D25630g.
- dodecanol + H2O + NADP(+) + 2.59129 prot_Q6C7T0 => H+_p+1 + oxygen + dodecane + NADPH in the cytoplasm. alkane oxidase (C12) (reversible), encoded by YALI0D25630g.
- H+_p+1 + oxygen + dodecane + NADPH => dodecanol + H2O + NADP(+) in the cytoplasm. alkane oxidase (C12), encoded by YALI0E07787g.
- dodecanol + H2O + NADP(+) => H+_p+1 + oxygen + dodecane + NADPH in the cytoplasm. alkane oxidase (C12) (reversible), encoded by YALI0E07787g.
- H+_p+1 + oxygen + dodecane + NADPH + 0.00214082 prot_Q6CGT5 => dodecanol + H2O + NADP(+) in the cytoplasm. alkane oxidase (C12), encoded by YALI0A16379g.
- dodecanol + H2O + NADP(+) + 1.04782 prot_Q6CGT5 => H+_p+1 + oxygen + dodecane + NADPH in the cytoplasm. alkane oxidase (C12) (reversible), encoded by YALI0A16379g.
- H+_p+1 + oxygen + dodecane + NADPH + 1.10552 prot_Q6C5R5 => dodecanol + H2O + NADP(+) in the cytoplasm. alkane oxidase (C12), encoded by YALI0E15818g.
- dodecanol + H2O + NADP(+) + 1.17733 prot_Q6C5R5 => H+_p+1 + oxygen + dodecane + NADPH in the cytoplasm. alkane oxidase (C12) (reversible), encoded by YALI0E15818g.
- H+_p+1 + oxygen + dodecane + NADPH + 10.072 prot_Q6CAJ7 => dodecanol + H2O + NADP(+) in the cytoplasm. alkane oxidase (C12), encoded by YALI0D02167g.
- dodecanol + H2O + NADP(+) + 15.5341 prot_Q6CAJ7 => H+_p+1 + oxygen + dodecane + NADPH in the cytoplasm. alkane oxidase (C12) (reversible), encoded by YALI0D02167g.
- H+_p+1 + oxygen + dodecane + NADPH + 0.00213706 prot_Q6CGX5 => dodecanol + H2O + NADP(+) in the cytoplasm. alkane oxidase (C12), encoded by YALI0A15147g.
- dodecanol + H2O + NADP(+) + 0.0793069 prot_Q6CGX5 => H+_p+1 + oxygen + dodecane + NADPH in the cytoplasm. alkane oxidase (C12) (reversible), encoded by YALI0A15147g.
- H+_p+1 + oxygen + dodecane + NADPH + 0.00216965 prot_Q6C6P0 => dodecanol + H2O + NADP(+) in the cytoplasm. alkane oxidase (C12), encoded by YALI0E07766g.
- dodecanol + H2O + NADP(+) + 0.624901 prot_Q6C6P0 => H+_p+1 + oxygen + dodecane + NADPH in the cytoplasm. alkane oxidase (C12) (reversible), encoded by YALI0E07766g.
- 2 H+_p+1 + 2 NADH + dodecanal + 161.373 prot_F2Z623 => 2 NAD + dodecanol + H2O in the cytoplasm. long-chain alcohol dehydrogenase (C12) (reversible), encoded by YALI0B01848g.
- 2 NAD + dodecanol + H2O + 174.262 prot_F2Z623 => 2 H+_p+1 + 2 NADH + dodecanal in the cytoplasm. long-chain alcohol dehydrogenase (C12), encoded by YALI0B01848g.
- 2 H+_p+1 + 2 NADH + dodecanal + 1.56963 prot_F2Z6H3 => 2 NAD + dodecanol + H2O in the cytoplasm. long-chain alcohol dehydrogenase (C12) (reversible), encoded by YALI0B13816g.
- 2 NAD + dodecanol + H2O + 2.42276 prot_F2Z6H3 => 2 H+_p+1 + 2 NADH + dodecanal in the cytoplasm. long-chain alcohol dehydrogenase (C12), encoded by YALI0B13816g.
- H+_p+1 + oxygen + hexadecane + NADPH + 3.91882 prot_Q6C297 => hexadecanol + H2O + NADP(+) in the cytoplasm. alkane oxidase (C16), encoded by YALI0F09603g.
- hexadecanol + H2O + NADP(+) + 4.1768 prot_Q6C297 => H+_p+1 + oxygen + hexadecane + NADPH in the cytoplasm. alkane oxidase (C16) (reversible), encoded by YALI0F09603g.
- H+_p+1 + oxygen + hexadecane + NADPH + 0.00214504 prot_Q6C7T0 => hexadecanol + H2O + NADP(+) in the cytoplasm. alkane oxidase (C16), encoded by YALI0D25630g.
- hexadecanol + H2O + NADP(+) + 2.48048 prot_Q6C7T0 => H+_p+1 + oxygen + hexadecane + NADPH in the cytoplasm. alkane oxidase (C16) (reversible), encoded by YALI0D25630g.
- H+_p+1 + oxygen + hexadecane + NADPH => hexadecanol + H2O + NADP(+) in the cytoplasm. alkane oxidase (C16), encoded by YALI0E07787g.
- hexadecanol + H2O + NADP(+) => H+_p+1 + oxygen + hexadecane + NADPH in the cytoplasm. alkane oxidase (C16) (reversible), encoded by YALI0E07787g.
- H+_p+1 + oxygen + hexadecane + NADPH + 0.00214082 prot_Q6CGT5 => hexadecanol + H2O + NADP(+) in the cytoplasm. alkane oxidase (C16), encoded by YALI0A16379g.
- hexadecanol + H2O + NADP(+) + 1.01569 prot_Q6CGT5 => H+_p+1 + oxygen + hexadecane + NADPH in the cytoplasm. alkane oxidase (C16) (reversible), encoded by YALI0A16379g.
- H+_p+1 + oxygen + hexadecane + NADPH + 1.08739 prot_Q6C5R5 => hexadecanol + H2O + NADP(+) in the cytoplasm. alkane oxidase (C16), encoded by YALI0E15818g.
- hexadecanol + H2O + NADP(+) + 1.14102 prot_Q6C5R5 => H+_p+1 + oxygen + hexadecane + NADPH in the cytoplasm. alkane oxidase (C16) (reversible), encoded by YALI0E15818g.
- H+_p+1 + oxygen + hexadecane + NADPH + 11.5389 prot_Q6CAJ7 => hexadecanol + H2O + NADP(+) in the cytoplasm. alkane oxidase (C16), encoded by YALI0D02167g.
- hexadecanol + H2O + NADP(+) + 15.749 prot_Q6CAJ7 => H+_p+1 + oxygen + hexadecane + NADPH in the cytoplasm. alkane oxidase (C16) (reversible), encoded by YALI0D02167g.
- H+_p+1 + oxygen + hexadecane + NADPH + 0.00213706 prot_Q6CGX5 => hexadecanol + H2O + NADP(+) in the cytoplasm. alkane oxidase (C16), encoded by YALI0A15147g.
- hexadecanol + H2O + NADP(+) + 0.0771801 prot_Q6CGX5 => H+_p+1 + oxygen + hexadecane + NADPH in the cytoplasm. alkane oxidase (C16) (reversible), encoded by YALI0A15147g.
- H+_p+1 + oxygen + hexadecane + NADPH + 0.00216965 prot_Q6C6P0 => hexadecanol + H2O + NADP(+) in the cytoplasm. alkane oxidase (C16), encoded by YALI0E07766g.
- hexadecanol + H2O + NADP(+) + 0.605612 prot_Q6C6P0 => H+_p+1 + oxygen + hexadecane + NADPH in the cytoplasm. alkane oxidase (C16) (reversible), encoded by YALI0E07766g.
- 2 H+_p+1 + 2 NADH + hexadecanal + 164.857 prot_F2Z623 => 2 NAD + hexadecanol + H2O in the cytoplasm. long-chain alcohol dehydrogenase (C16) (reversible), encoded by YALI0B01848g.
- 2 NAD + hexadecanol + H2O + 177.578 prot_F2Z623 => 2 H+_p+1 + 2 NADH + hexadecanal in the cytoplasm. long-chain alcohol dehydrogenase (C16), encoded by YALI0B01848g.
- 2 H+_p+1 + 2 NADH + hexadecanal + 1.7011 prot_F2Z6H3 => 2 NAD + hexadecanol + H2O in the cytoplasm. long-chain alcohol dehydrogenase (C16) (reversible), encoded by YALI0B13816g.
- 2 NAD + hexadecanol + H2O + 2.36423 prot_F2Z6H3 => 2 H+_p+1 + 2 NADH + hexadecanal in the cytoplasm. long-chain alcohol dehydrogenase (C16), encoded by YALI0B13816g.
- 2 H+_p+1 + 2 NADH + hexadecanal + 5.05919 prot_F2Z6J3 => 2 NAD + hexadecanol + H2O in the cytoplasm. long-chain alcohol dehydrogenase (C16) (reversible), encoded by YALI0F01320g.
- 2 NAD + hexadecanol + H2O + 9.08852 prot_F2Z6J3 => 2 H+_p+1 + 2 NADH + hexadecanal in the cytoplasm. long-chain alcohol dehydrogenase (C16), encoded by YALI0F01320g.
- oxygen + hexadecanol + 3.64257 prot_Q6CEP8 => hexadecanal + hydrogen peroxide in the cytoplasm. long-chain alcohol oxidase (C16), encoded by YALI0B14014g.
- NAD + dodecanal + H2O + 2.94042 prot_Q6C297 => 2 H+_p+1 + decanoate + NADH in the cytoplasm. long-chain aldehyde dehydrogenase (C12), encoded by YALI0F09603g.
- NAD + dodecanal + H2O + 1.80971 prot_Q6C7T0 => 2 H+_p+1 + decanoate + NADH in the cytoplasm. long-chain aldehyde dehydrogenase (C12), encoded by YALI0D25630g.
- NAD + dodecanal + H2O => 2 H+_p+1 + decanoate + NADH in the cytoplasm. long-chain aldehyde dehydrogenase (C12), encoded by YALI0E07787g.
- NAD + dodecanal + H2O + 0.672151 prot_Q6CGT5 => 2 H+_p+1 + decanoate + NADH in the cytoplasm. long-chain aldehyde dehydrogenase (C12), encoded by YALI0A16379g.
- NAD + dodecanal + H2O + 0.708343 prot_Q6C5R5 => 2 H+_p+1 + decanoate + NADH in the cytoplasm. long-chain aldehyde dehydrogenase (C12), encoded by YALI0E15818g.
- NAD + dodecanal + H2O + 4.95526 prot_Q6CAJ7 => 2 H+_p+1 + decanoate + NADH in the cytoplasm. long-chain aldehyde dehydrogenase (C12), encoded by YALI0D02167g.
- NAD + dodecanal + H2O + 0.0462906 prot_Q6CGX5 => 2 H+_p+1 + decanoate + NADH in the cytoplasm. long-chain aldehyde dehydrogenase (C12), encoded by YALI0A15147g.
- NAD + dodecanal + H2O + 0.394876 prot_Q6C6P0 => 2 H+_p+1 + decanoate + NADH in the cytoplasm. long-chain aldehyde dehydrogenase (C12), encoded by YALI0E07766g.
- oxygen + dodecanol + 3.77151 prot_Q6CEP8 => dodecanal + hydrogen peroxide in the cytoplasm. long-chain alcohol oxidase (C12), encoded by YALI0B14014g.
- NAD + decanal + H2O + 2.16357 prot_Q6CEP8 => 2 H+_p+1 + decanoate + NADH in the cytoplasm. long-chain aldehyde dehydrogenase (C10), encoded by YALI0B14014g.
- NAD + decanal + H2O + 2.70579 prot_Q6C297 => 2 H+_p+1 + decanoate + NADH in the cytoplasm. long-chain aldehyde dehydrogenase (C16), encoded by YALI0F09603g.
- NAD + decanal + H2O + 1.68065 prot_Q6C7T0 => 2 H+_p+1 + decanoate + NADH in the cytoplasm. long-chain aldehyde dehydrogenase (C16), encoded by YALI0D25630g.
- NAD + decanal + H2O => 2 H+_p+1 + decanoate + NADH in the cytoplasm. long-chain aldehyde dehydrogenase (C16), encoded by YALI0E07787g.
- NAD + decanal + H2O + 0.632419 prot_Q6CGT5 => 2 H+_p+1 + decanoate + NADH in the cytoplasm. long-chain aldehyde dehydrogenase (C16), encoded by YALI0A16379g.
- NAD + decanal + H2O + 0.64096 prot_Q6C5R5 => 2 H+_p+1 + decanoate + NADH in the cytoplasm. long-chain aldehyde dehydrogenase (C16), encoded by YALI0E15818g.
- NAD + decanal + H2O + 4.73675 prot_Q6CAJ7 => 2 H+_p+1 + decanoate + NADH in the cytoplasm. long-chain aldehyde dehydrogenase (C16), encoded by YALI0D02167g.
- NAD + decanal + H2O + 0.0420696 prot_Q6CGX5 => 2 H+_p+1 + decanoate + NADH in the cytoplasm. long-chain aldehyde dehydrogenase (C16), encoded by YALI0A15147g.
- NAD + decanal + H2O + 0.370552 prot_Q6C6P0 => 2 H+_p+1 + decanoate + NADH in the cytoplasm. long-chain aldehyde dehydrogenase (C16), encoded by YALI0E07766g.
- oxygen + decanol + 7.21093 prot_Q6CFY4 => decanal + hydrogen peroxide in the cytoplasm. long-chain alcohol oxidase (C10), encoded by YALI0B02544g.
- oxygen + decanol + 6.54909 prot_Q6CBB8 => decanal + hydrogen peroxide in the cytoplasm. long-chain alcohol oxidase (C10), encoded by YALI0C20265g.